Thiamine metabolism in Rhodococcus erythropolis (strain PR4 / NBRC 100887)
Subsystem of Path2Models BMID000000141990, a genome-scale metabolic model of Rhodococcus erythropolis (strain PR4 / NBRC 100887). It holds 12 reactions and 17 genes.
The model assigns no subsystems; reactions are grouped by the KEGG pathway of their KEGG reaction, so a group may be only a fragment of its pathway. Arrows are two-way because the pipeline did not curate directions.

1. Thiamin hydrolase (MNXR59331_i), EC 3.5.99.2
   H2O + Thiamine ⇌ H(+) + 4-amino-5-hydroxymethyl-2-methylpyrimidine + 5-(2-hydroxyethyl)-4-methylthiazole  (intracellular)
   Genes: RER_40080 or RER_52700

2. R03472 (MNXR15334_i)
   4-amino-5-hydroxymethyl-2-methylpyrimidine ⇌ 5-amino-1-(5-phosphonato-D-ribosyl)imidazol-3-ium  (intracellular)
   Genes: RER_14880

3. ATP:4-amino-5-hydroxymethyl-2-methylpyrimidine 5-phosphotransferase (MNXR2985_i), EC 2.7.1.49
   H(+) + ADP + 4-amino-2-methyl-5-phosphonatomethylpyrimidine(2-) ⇌ ATP + 4-amino-5-hydroxymethyl-2-methylpyrimidine  (intracellular)
   Genes: RER_14870 or MetaCyc_GHDE_1506_MONOMER

4. ATP:4-methyl-5-(2-hydroxyethyl)-thiazole 2-phosphotransferase (MNXR2946_i), EC 2.7.1.50
   H(+) + ADP + 4-methyl-5-(2-phosphonatooxyethyl)thiazole(2-) ⇌ ATP + 5-(2-hydroxyethyl)-4-methylthiazole  (intracellular)
   Genes: RER_36400 or MetaCyc_GHDE_3682_MONOMER

5. glycine oxidase (MNXR17317_i), EC 1.4.3.19
   2-iminoacetate ⇌ glycine  (intracellular)
   Genes: RER_14800

6. L-cysteine:[ThiI] sulfurtransferase (MNXR48815_i), EC 2.8.1.7
   L-cysteine zwitterion + [Enzyme]-cysteine ⇌ L-alanine zwitterion + [Enzyme]-S-sulfanylcysteine  (intracellular)
   Genes: RER_23770 or RER_30580

7. ATP:4-amino-2-methyl-5-phosphomethylpyrimidine phosphotransferase (MNXR55840_i), EC 2.7.4.7
   2-Methyl-4-amino-5-hydroxymethylpyrimidine diphosphate + ADP ⇌ ATP + 4-amino-2-methyl-5-phosphonatomethylpyrimidine(2-)  (intracellular)
   Genes: RER_14870 or MetaCyc_GHDE_1506_MONOMER or MetaCyc_GHDE_3271_MONOMER

8. 2-methyl-4-amino-5-hydroxymethylpyrimidine-diphosphate:4-methyl-5-(2-phosphoethyl)-thiazole 2-methyl-4-aminopyridine-5-methenyltransferase (MNXR55960_i), EC 2.5.1.3
   H(+) + 2-Methyl-4-amino-5-hydroxymethylpyrimidine diphosphate + 4-methyl-5-(2-phosphonatooxyethyl)thiazole(2-) ⇌ diphosphate(3-) + thiamine(1+) monophosphate(2-)  (intracellular)
   Genes: RER_14790 or MetaCyc_GHDE_1498_MONOMER

9. ATP:thiamin-phosphate phosphotransferase (MNXR55959_i), EC 2.7.4.16
   ATP + thiamine(1+) monophosphate(2-) ⇌ ADP + Thiamine diphosphate  (intracellular)
   Genes: RER_24180 or MetaCyc_GHDE_2445_MONOMER

10. Thiamin diphosphate phosphohydrolase (MNXR55934_i), EC 3.6.1.15
   H2O + Thiamine diphosphate ⇌ H(+) + thiamine(1+) monophosphate(2-) + phosphate  (intracellular)
   Genes: RER_24180

11. 1-Deoxy-D-xylulose-5-phosphate pyruvate-lyase (carboxylating) (MNXR1819_i), EC 2.2.1.7
   H(+) + pyruvate + D-glyceraldehyde 3-phosphate ⇌ CO(2) + 1-deoxy-D-xylulose 5-phosphate(2-)  (intracellular)
   Genes: RER_28360 or MetaCyc_GHDE_2864_MONOMER

12. 2-(2-carboxy-4-methylthiazol-5-yl)ethyl phosphate isomerase (MNXR19154_i), EC 5.3.99.10
   2-(2-carboxy-4-methylthiazol-5-yl)ethyl phosphate ⇌ (R,Z)- 2-(2-carboxy-4-methylthiazol-5(2H)-ylidene)ethyl phosphate  (intracellular)

Genes: RER_24180, MetaCyc_GHDE_2445_MONOMER, RER_40080, RER_52700, RER_14800, RER_23770, RER_30580, RER_14880, RER_36400, MetaCyc_GHDE_3682_MONOMER, RER_14870, MetaCyc_GHDE_1506_MONOMER, MetaCyc_GHDE_3271_MONOMER, RER_14790, MetaCyc_GHDE_1498_MONOMER, RER_28360, MetaCyc_GHDE_2864_MONOMER